Path2Models BMID000000141312: Biosynthesis of unsaturated fatty acids
Organism: Metallosphaera cuprina (strain Ar-4)
3 reactions and 5 genes.
The model assigns no subsystems; reactions are grouped by the KEGG pathway of their KEGG reaction, so a group may be only a fragment of its pathway. Arrows are two-way because the pipeline did not curate directions.

1. R07763, EC 1.1.1.100
   H(+) + 3-Oxostearoyl-[acp] + NADPH <=> 3-Hydroxyoctadecanoyl-[acp] + NADP(+)  (intracellular)
   Genes: MCUP_RS01105 [Mcup_0217] or MCUP_RS02390 [Mcup_0467] or MCUP_RS05540 [Mcup_1181]

2. R07759, EC 1.1.1.-, 1.1.1.211, 1.1.1.330
   H(+) + 3-oxooctadecanoyl-CoA(4-) + NADPH <=> 3-hydroxyoctadecanoyl-CoA(4-) + NADP(+)  (intracellular)
   Genes: MCUP_RS01105 [Mcup_0217] or MCUP_RS02390 [Mcup_0467] or MCUP_RS05540 [Mcup_1181]

3. Palmitoyl-CoA hydrolase, EC 3.1.2.2, 3.1.2.22
   H2O + palmitoyl-CoA <=> H(+) + palmitate + CoA  (intracellular)
   Genes: MCUP_RS03145 [Mcup_0614] or MCUP_RS05465 [Mcup_1165]